# Cardiolipin Biosynthesis CL(10:0/16:1(9Z)/22:0/22:1(11Z)) (SMP0004798, PW005596)

Organism: Saccharomyces cerevisiae
Category: Metabolite Pathway / Metabolic

## Summary
The biosynthesis of cardiolipin (CL) begins in the endoplasmic reticulum. Glycerone phosphate interacts with an NADPH resulting in the release of NADP and glycerol 3-phosphate. Glycerol 3-phosphate reacts with glycerol-3-phosphate O-acyltransferase resulting in the release of 1-acyl-sn-glycerol 3-phosphate (lysophosphatidic acid or LysoPA). The resulting compound reacts with an acyl-CoA via lysophosphatidate acyltransferase, resulting in the release of a phosphatidic acid (PA or 1,2-diacyl-sn-glycerol 3-phosphate). Phosphatidic acid is transported to the mitochondrial outer membrane. Once in, it gets transported into the mitochondrial inner membrane. The phosphatidic acid reacts with cytidine triphosphate through a phosphatidate cytidyltransferase resulting in the release of a CDP-diacylglycerol (CDP-DG). The resulting compound reacts with a glycerol 3-phosphate through a CDP-diacylglycerol-glycerol-3-phosphate 3-phosphatidyltransferase resulting in the release of cytidine monophosphate and phosphatidylglycerophosphate (PGP). PGP reacts with phosphatidylglycerophosphatase GEP4 resulting in the release of phosphatidylglycerol (PG). PG reacts with a CDP-DG through a cardiolipin synthase resulting in the release of CL and cytidine monophosphate. Cardiolipin remodelling begins with the removal of an acyl chain to form 1-monolysocardiolipin (1-MLCL) via the lipase Cld1p. This is followed by the enzyme Taz1p transferring an acyl chain from a phospholipid (e.g. phosphatidylcholine) to reform cardiolipin.

## Proteins
Glycerol-3-phosphate O-acyltransferase 2 (GPT2, P36148); Glycerol-3-phosphate O-acyltransferase 1 (SCT1, P32784); acyl-CoA:lyso-phospholipid acyltransferase (ALE1, Q08548); Probable 1-acyl-sn-glycerol-3-phosphate acyltransferase (SLC1, P33333); Lipase 4 (TGL4, P36165); Lysophosphatidic acid:oleoyl-CoA acyltransferase 1 (LOA1, Q06508); Lipase 5 (TGL5, Q12043); CDP-diacylglycerol--glycerol-3-phosphate 3-phosphatidyltransferase (PGS1, P25578); Phosphatidate cytidylyltransferase, mitochondrial (TAM41, P53230); Phosphatidylglycerophosphatase GEP4, mitochondrial (GEP4, P38812); Protein UPS1, mitochondrial (UPS1, Q05776); Mitochondrial distribution and morphology protein 34 (MDM34, P53083); Phosphatidate cytidylyltransferase (CDS1, P38221); Mitochondrial distribution and morphology protein 35 (MDM35, O60200); Maintenance of mitochondrial morphology protein 1 (MMM1, P41800); Mitochondrial distribution and morphology protein 10 (MDM10, P18409); Mitochondrial distribution and morphology protein 12 (MDM12, Q92328); Cardiolipin synthase (CMP-forming) (CRD1, Q07560); lipase Cldp1 (CENPK1137D_3078, N1P9W4); transacylase Taz1p (CENPK1137D_1833, N1NWI7)

## Metabolites
(2E)-Hexadecenoyl-CoA; 1-MLCL(0:0/16:0/16:0/16:0); 1-palmitoylglycerol 3-phosphate; 2-MLCL(16:0/16:0/16:0/0:0); CDP-DG(10:0/16:1(9Z)); CDP-DG(16:0/16:0); CL(10:0/16:1(9Z)/22:0/22:1(11Z)); Coenzyme A; Cytidine monophosphate; Cytidine triphosphate; Glycerol 3-phosphate; Glycerone phosphate; Hydrogen Ion; NADP; NADPH; PA(10:0/16:1(9Z)); PG(16:0/16:0); PGP(16:0/16:0); Palmityl-CoA; Phosphate; Pyrophosphate; Water

## Reactions
1. Hydrogen Ion + Glycerone phosphate + NADPH => NADP + Glycerol 3-phosphate
2. (2E)-Hexadecenoyl-CoA + Glycerol 3-phosphate => Coenzyme A + 1-palmitoylglycerol 3-phosphate; catalyst: Glycerol-3-phosphate O-acyltransferase (GPT2, SCT1)
3. Palmityl-CoA + 1-palmitoylglycerol 3-phosphate => Coenzyme A + PA(10:0/16:1(9Z)); catalyst: oleoyl-CoA: lysophosphatidate acyltransferase (LOA1, ALE1, TGL4, SLC1, TGL5)
4. Transport: PA(10:0/16:1(9Z)) [Mitochondrial Outer Membrane] => PA(10:0/16:1(9Z)) [Inner Membrane]; transporter: Ups1/Mdm35p heterodimer (UPS1, MDM35)
5. Transport: PA(10:0/16:1(9Z)) [Endoplasmic Reticulum] => PA(10:0/16:1(9Z)) [Mitochondrial Outer Membrane]; transporter: ERMES COMPLEX (MMM1, MDM12, MDM10, MDM34)
6. PA(10:0/16:1(9Z)) + Cytidine triphosphate + Hydrogen Ion => CDP-DG(10:0/16:1(9Z)) + Pyrophosphate; catalyst: Phosphatidate cytidylyltransferase (CDS1, TAM41); EC 2.7.7.41
7. CDP-DG(10:0/16:1(9Z)) + Glycerol 3-phosphate => Cytidine monophosphate + PGP(16:0/16:0) + Hydrogen Ion; catalyst: CDP-diacylglycerol--glycerol-3-phosphate 3-phosphatidyltransferase (PGS1); EC 2.7.8.5
8. Water + PGP(16:0/16:0) => PG(16:0/16:0) + Phosphate; catalyst: Phosphatidylglycerophosphatase GEP4, mitochondrial (GEP4); EC 3.1.3.27
9. PG(16:0/16:0) + CDP-DG(16:0/16:0) => Cytidine monophosphate + CL(10:0/16:1(9Z)/22:0/22:1(11Z)) + Hydrogen Ion; catalyst: Cardiolipin synthase (CMP-forming) (CRD1); EC 2.7.8.41
10. CL(10:0/16:1(9Z)/22:0/22:1(11Z)) => CL(10:0/16:1(9Z)/22:0/22:1(11Z)) (the change is not specified)
11. CL(10:0/16:1(9Z)/22:0/22:1(11Z)) => 1-MLCL(0:0/16:0/16:0/16:0); catalyst: lipase Cldp1 (CENPK1137D_3078)
12. 1-MLCL(0:0/16:0/16:0/16:0) => 2-MLCL(16:0/16:0/16:0/0:0)
13. 2-MLCL(16:0/16:0/16:0/0:0) => 2-MLCL(16:0/16:0/16:0/0:0) (the change is not specified)
14. 2-MLCL(16:0/16:0/16:0/0:0) => CL(10:0/16:1(9Z)/22:0/22:1(11Z)); catalyst: transacylase Taz1p (CENPK1137D_1833)

## References
PMID 8196651, PMID 7961476, PMID 15210723, PMID 7476212, PMID 8789261, PMID 9169874, PMID 11544256, PMID 8196765, PMID 24374639, PMID 7608137, PMID 1332308, PMID 8972579, PMID 8203164